# Cardiolipin Biosynthesis CL(18:1(9Z)/20:3(11Z,14Z,17Z)/18:4(6Z,9Z,12Z,15Z)/20:4(5Z,8Z,11Z,14Z)) (PW298496)

Organism: Mus musculus
Category: Metabolic
Propagated by homology from PW217125

## Description
Cardiolipin (CL) is an important component of the inner mitochondrial membrane where it constitutes about 20% of the total lipid composition. It is essential for the optimal function of numerous enzymes that are involved in mitochondrial energy metabolism (Wikipedia). Cardiolipin biosynthesis occurs mainly in the mitochondria, but there also exists an alternative synthesis route for CDP-diacylglycerol that takes place in the endoplasmic reticulum. This second route may supplement this pathway. All membrane-localized enzymes are coloured dark green in the image. First, dihydroxyacetone phosphate (or glycerone phosphate) from glycolysis is used by the cytosolic enzyme glycerol-3-phosphate dehydrogenase [NAD(+)] to synthesize sn-glycerol 3-phosphate. Second, the mitochondrial outer membrane enzyme glycerol-3-phosphate acyltransferase esterifies an acyl-group to the sn-1 position of sn-glycerol 3-phosphate to form 1-acyl-sn-glycerol 3-phosphate (lysophosphatidic acid or LPA). Third, the enzyme 1-acyl-sn-glycerol-3-phosphate acyltransferase converts LPA into phosphatidic acid (PA or 1,2-diacyl-sn-glycerol 3-phosphate) by esterifying an acyl-group to the sn-2 position of the glycerol backbone. PA is then transferred to the inner mitochondrial membrane to continue cardiolipin synthesis. Fourth, magnesium-dependent phosphatidate cytidylyltransferase catalyzes the conversion of PA into CDP-diacylglycerol. Fifth, CDP-diacylglycerol--glycerol-3-phosphate 3-phosphatidyltransferase synthesizes phosphatidylglycerophosphate (PGP). Sixth, phosphatidylglycerophosphatase and protein-tyrosine phosphatase dephosphorylates PGP to form phosphatidylglycerol (PG). Last, cardiolipin synthase catalyzes the synthesis of cardiolipin by transferring a phosphatidyl group from a second CDP-diacylglycerol to PG. It requires a divalent metal cation cofactor.

## Reactions among these elements
1. Dihydroxyacetone phosphate + NADH => Glycerol 3-phosphate + NAD; catalysed by Glycerol-3-phosphate dehydrogenase [NAD(+)], cytoplasmic (Gpd1)
2. Oleoyl-CoA + Glycerol 3-phosphate => Coenzyme A + LysoPA(18:1(9Z)/0:0); catalysed by Glycerol-3-phosphate acyltransferase (Gpam), glycerol-3-phosphate acyltransferase

## Proteins
Glycerol-3-phosphate dehydrogenase [NAD(+)], cytoplasmic (Gpd1, P13707); Glycerol-3-phosphate dehydrogenase [NAD(+)], cytoplasmic (Gpd1, Q5DTS5); 1-Acyl-sn-glycerol-3-phosphate acyltransferase epsilon (Agpat5, Q9D1E8); 1-acyl-sn-glycerol-3-phosphate acyltransferase epsilon (Agpat5, Q8CGN6); Phosphatidate cytidylyltransferase 2 (Cds2, Q99L43); Phosphatidate cytidylyltransferase 2 (Cds2, Q6NSU1); CDP-diacylglycerol--glycerol-3-phosphate 3-phosphatidyltransferase, mitochondrial (Pgs1, Q8BHF7); CDP-diacylglycerol--glycerol-3-phosphate 3-phosphatidyltransferase, mitochondrial (Pgs1, Q8R4R7); Phosphatidylglycerophosphatase and protein-tyrosine phosphatase 1 (Ptpmt1, Q66GT5); Phosphatidylglycerophosphatase and protein-tyrosine phosphatase 1 (Ptpmt1, Q9D622); Glycerol-3-phosphate acyltransferase; Cardiolipin synthase

## Genes in the diagram
Gpam, Crls1

## Metabolites
Coenzyme A; Cytidine monophosphate; Cytidine triphosphate; Dihydroxyacetone phosphate; Eicosatrienoyl-CoA; Glycerol 3-phosphate; Hydrogen Ion; LysoPA(18:1(9Z)/0:0); NAD; NADH; Oleoyl-CoA; PG(16:0/16:0); Phosphate; Pyrophosphate; Water